A KEGG organism pathway
Organism: Agrobacterium sp. CGMCC 11546 (Prokaryotes > Bacteria > Alphaproteobacteria > Agrobacterium)
Genes are placed on KEGG's reference pathway by orthology. The organism may not use every step.
Only part of this genome's gene assignments is listed here.

[Reaction sequence 1 (genes listed for only part of it)]
(1) AMP => IMP. Reaction R00181.
(2) IMP => Inosine. IMP + H2O <=> Inosine + Orthophosphate (R01126, EC 3.1.3.5). Catalysed by 5'/3'-nucleotidase: surE (GSF67_07510).
(3) From the substrate of step 1: AMP => Adenosine. AMP + H2O <=> Adenosine + Orthophosphate (R00183, EC 3.1.3.5). Catalysed by 5'/3'-nucleotidase: surE.
(4) Adenosine => Inosine. Adenosine + H2O <=> Inosine + Ammonia (R01560, EC 3.5.4.4). Catalysed by adenosine deaminase: GSF67_14480; purine-nucleoside/S-methyl-5'-thioadenosine phosphorylase / adenosine deaminase: pgeF (GSF67_10565).
(5) Inosine <=> Hypoxanthine. Inosine + Orthophosphate <=> Hypoxanthine + alpha-D-Ribose 1-phosphate (R01863, EC 2.4.2.1). Catalysed by purine-nucleoside/S-methyl-5'-thioadenosine phosphorylase / adenosine deaminase: pgeF.
(6) Hypoxanthine => Xanthine. Hypoxanthine + NAD+ + H2O <=> Xanthine + NADH + H+ (R01768, EC 1.17.1.4). Catalysed by xanthine dehydrogenase YagS FAD-binding subunit: GSF67_24520.
(7) Xanthine => Urate. Xanthine + NAD+ + H2O <=> Urate + NADH + H+ (R02103, EC 1.17.1.4). Catalysed by xanthine dehydrogenase YagS FAD-binding subunit: GSF67_24520.

[Reaction sequence 2]
(1) GMP => Guanosine. GMP + H2O <=> Guanosine + Orthophosphate (R01227, EC 3.1.3.5). Catalysed by 5'/3'-nucleotidase: surE.
(2) Guanosine <=> Guanine. Guanosine + Orthophosphate <=> Guanine + alpha-D-Ribose 1-phosphate (R02147, EC 2.4.2.1). Catalysed by purine-nucleoside/S-methyl-5'-thioadenosine phosphorylase / adenosine deaminase: pgeF.
(3) Guanine => Xanthine. Guanine + H2O <=> Xanthine + Ammonia (R01676, EC 3.5.4.3). Catalysed by guanine deaminase: guaD (GSF67_11070).
(4) Xanthine => Urate. Reaction R02103 (GSF67_24520), as in step 7 of reaction sequence 1.

[Further reactions]
  ADP => dADP. dADP + Thioredoxin disulfide + H2O <=> Thioredoxin + ADP (R02017, EC 1.17.4.1). Catalysed by ribonucleoside-diphosphate reductase beta chain: nrdF (GSF67_14150).
  GDP => dGDP. dGDP + Thioredoxin disulfide + H2O <=> GDP + Thioredoxin (R02019, EC 1.17.4.1). Catalysed by ribonucleoside-diphosphate reductase beta chain: nrdF.
  CDP => dCDP. dCDP + Thioredoxin disulfide + H2O <=> Thioredoxin + CDP (R02024, EC 1.17.4.1). Catalysed by ribonucleoside-diphosphate reductase beta chain: nrdF.
  UDP <=> dUDP. dUDP + Thioredoxin disulfide + H2O <=> Thioredoxin + UDP (R02018, EC 1.17.4.1). Catalysed by ribonucleoside-diphosphate reductase beta chain: nrdF.
  dTMP => dTDP. ATP + dTMP <=> ADP + dTDP (R02094, EC 2.7.4.9). Catalysed by dTMP kinase: GSF67_06180.
  IMP => Xanthosine 5'-phosphate. IMP + NAD+ + H2O <=> Xanthosine 5'-phosphate + NADH + H+ (R01130, EC 1.1.1.205). Catalysed by IMP dehydrogenase: guaB (GSF67_01730).
  AMP => Adenine. AMP + H2O <=> Adenine + D-Ribose 5-phosphate (R00182, EC 3.2.2.4). Catalysed by AMP nucleosidase: amn (GSF67_03735).
  Adenine => Hypoxanthine. Adenine + H2O <=> Hypoxanthine + Ammonia (R01244, EC 3.5.4.2). Catalysed by adenine deaminase: ade (GSF67_10950).
  Hypoxanthine => IMP. IMP + Diphosphate <=> Hypoxanthine + 5-Phospho-alpha-D-ribose 1-diphosphate (R01132, EC 2.4.2.8). Catalysed by hypoxanthine phosphoribosyltransferase: hpt (GSF67_21090).
  dGMP => Deoxyguanosine. dGMP + H2O <=> Deoxyguanosine + Orthophosphate (R01968, EC 3.1.3.5). Catalysed by 5'/3'-nucleotidase: surE.
  Guanine => GMP. GMP + Diphosphate <=> Guanine + 5-Phospho-alpha-D-ribose 1-diphosphate (R01229, EC 2.4.2.8). Catalysed by hypoxanthine phosphoribosyltransferase: hpt.
  UMP => Uridine. UMP + H2O <=> Uridine + Orthophosphate (R00963, EC 3.1.3.5). Catalysed by 5'/3'-nucleotidase: surE.
  CMP => Cytidine. CMP + H2O <=> Cytidine + Orthophosphate (R00511, EC 3.1.3.5). Catalysed by 5'/3'-nucleotidase: surE.
  CMP <=> CDP. ATP + CMP <=> ADP + CDP (R00512, EC 2.7.4.25). Catalysed by CMP/dCMP kinase: GSF67_18755.
  Cytidine => Uridine. Cytidine + H2O <=> Uridine + Ammonia (R01878, EC 3.5.4.5). Catalysed by cytidine deaminase: GSF67_14450.
  dUMP => dUDP. ATP + dUMP <=> ADP + dUDP (R02098, EC 2.7.4.9). Catalysed by dTMP kinase: GSF67_06180.
  dUMP => Deoxyuridine. dUMP + H2O <=> Deoxyuridine + Orthophosphate (R02102, EC 3.1.3.5). Catalysed by 5'/3'-nucleotidase: surE.
  Deoxyuridine => dUMP. ATP + Deoxyuridine <=> ADP + dUMP (R02099, EC 2.7.1.21). Catalysed by thymidine kinase: GSF67_10900.
  dCMP => Deoxycytidine. dCMP + H2O <=> Deoxycytidine + Orthophosphate (R01664, EC 3.1.3.5). Catalysed by 5'/3'-nucleotidase: surE.
  dCMP <=> dCDP. ATP + dCMP <=> ADP + dCDP (R01665, EC 2.7.4.25). Catalysed by CMP/dCMP kinase: GSF67_18755.
  Deoxycytidine => Deoxyuridine. Deoxycytidine + H2O <=> Deoxyuridine + Ammonia (R02485, EC 3.5.4.5). Catalysed by cytidine deaminase: GSF67_14450.
  dTMP => Thymidine. dTMP + H2O <=> Thymidine + Orthophosphate (R01569, EC 3.1.3.5). Catalysed by 5'/3'-nucleotidase: surE.
  Thymidine => dTMP. ATP + Thymidine <=> ADP + dTMP (R01567, EC 2.7.1.21). Catalysed by thymidine kinase: GSF67_10900.
  Thymidine <=> Thymine. Thymidine + Orthophosphate <=> Thymine + 2-Deoxy-D-ribose 1-phosphate (R01570, EC 2.4.2.4). Catalysed by thymidine phosphorylase: deoA (GSF67_14465).
  dTTP => dTMP. dTTP + H2O <=> dTMP + Diphosphate (R11323, EC 3.6.1.9). Catalysed by nucleoside triphosphate diphosphatase: mazG (GSF67_05945).
  Adenosine <=> Adenine. Adenosine + Orthophosphate <=> Adenine + alpha-D-Ribose 1-phosphate (R01561, EC 2.4.2.1). Catalysed by purine-nucleoside/S-methyl-5'-thioadenosine phosphorylase / adenosine deaminase: pgeF.
  Xanthine => Xanthosine 5'-phosphate. Xanthosine 5'-phosphate + Diphosphate <=> Xanthine + 5-Phospho-alpha-D-ribose 1-diphosphate (R02142, EC 2.4.2.8). Catalysed by hypoxanthine phosphoribosyltransferase: hpt.
  Xanthosine 5'-phosphate => Xanthosine. Xanthosine 5'-phosphate + H2O <=> Xanthosine + Orthophosphate (R02719, EC 3.1.3.5). Catalysed by 5'/3'-nucleotidase: surE.
  ATP => AMP. ATP + H2O <=> AMP + Diphosphate (R00087, EC 3.6.1.9). Catalysed by nucleoside triphosphate diphosphatase: mazG.
  GTP => GMP. GTP + H2O <=> GMP + Diphosphate (R00426, EC 3.6.1.9). Catalysed by nucleoside triphosphate diphosphatase: mazG.
  UTP => UMP. UTP + H2O <=> UMP + Diphosphate (R00662, EC 3.6.1.9). Catalysed by nucleoside triphosphate diphosphatase: mazG.
  CTP => CMP. CTP + H2O <=> CMP + Diphosphate (R00515, EC 3.6.1.9). Catalysed by nucleoside triphosphate diphosphatase: mazG.
  XTP => Xanthosine 5'-phosphate. XTP + H2O <=> Xanthosine 5'-phosphate + Diphosphate (R02720, EC 3.6.1.66). Catalysed by XTP/dITP diphosphohydrolase: rdgB (GSF67_00015).
  dITP => 2'-Deoxyinosine 5'-phosphate. dITP + H2O <=> 2'-Deoxyinosine 5'-phosphate + Diphosphate (R03531, EC 3.6.1.66). Catalysed by XTP/dITP diphosphohydrolase: rdgB.
  2'-Deoxyinosine 5'-phosphate => Deoxyinosine. 2'-Deoxyinosine 5'-phosphate + H2O <=> Deoxyinosine + Orthophosphate (R12958, EC 3.1.3.5). Catalysed by 5'/3'-nucleotidase: surE.
  dAMP => Deoxyadenosine. dAMP + H2O <=> Deoxyadenosine + Orthophosphate (R02088, EC 3.1.3.5). Catalysed by 5'/3'-nucleotidase: surE.
  Deoxyadenosine => Deoxyinosine. Deoxyadenosine + H2O <=> Deoxyinosine + Ammonia (R02556, EC 3.5.4.4). Catalysed by adenosine deaminase: GSF67_14480.

Name of this pathway: Nucleotide metabolism - Agrobacterium sp. CGMCC 11546
KEGG pathway agrc01232
Class: Pathway map

[Modules complete in this genome]
  Pyrimidine deoxyribonucleotide biosynthesis, UDP => dTTP (M00938)
